Gut microbiome atlas model msp_0714c: Fructose and mannose metabolism
Organism: Selenomonas bovis (metagenomic species pangenome msp_0714c)
7 reactions.
The model file names no subsystems; reactions are grouped by the subsystem or pathway that their identifiers have in BiGG, VMH, KEGG or MetaCyc, so a group may be only a fragment of its pathway.

- ATP + D-Mannose -> ADP + D-mannose-6-phosphate in the cytosol. ATP:D-glucose 6-phosphotransferase (EC 2.7.1.1, 2.7.1.7), no gene assigned.
- D-mannose-6-phosphate <-> D-Mannose1-phosphate in the cytosol. D-Mannose 6-phosphate 1,6-phosphomutase (EC 5.4.2.8), no gene assigned.
- H+ + D-Mannose + Protein N-pros-phosphohistidine -> D-mannose-6-phosphate + Protein histidine in the cytosol. Protein-N(pai)-phosphohistidine:sugar N(pai)-phosphotransferase (EC 2.7.1.69), no gene assigned.
- H+ + D-Fructose + Protein N-pros-phosphohistidine -> D-fructose-1-phosphate + Protein histidine in the cytosol. Protein-N(pai)-phosphohistidine:sugar N(pai)-phosphotransferase (EC 2.7.1.69), no gene assigned.
- ATP + D-fructose-1-phosphate -> ADP + D-fructose-1,6-bisphosphate in the cytosol. ATP:D-fructose-1-phosphate 6-phosphotransferase (EC 2.7.1.56), no gene assigned.
- H+ + L-Sorbose + Protein N-pros-phosphohistidine -> L-Sorbose 1P + Protein histidine in the cytosol. Protein-N(pai)-phosphohistidine:sugar N(pai)-phosphotransferase (EC 2.7.1.69), no gene assigned.
- H+ + Sorbitol + Protein N-pros-phosphohistidine -> Sorbitol 6-phosphate + Protein histidine in the cytosol. Protein-N(pai)-phosphohistidine:sugar N(pai)-phosphotransferase (EC 2.7.1.69), no gene assigned.